One subsystem of 174.80 (emmamglass/PATHGENN), a genome-scale metabolic model of Leptospira borgpetersenii: 5 reactions and 4 genes.
The model file names no subsystems; reactions are grouped by the subsystem or pathway that their identifiers have in BiGG, VMH, KEGG or MetaCyc, so a group may be only a fragment of its pathway.
Identifiers like lkm:EFP84_07710 are KEGG genes, often of other species, which seem to stand in for this genome's matching genes.

1. Chloroacetic acid halidohydrolase, EC 3.8.1.2, 3.8.1.3
   H2O + Chloroacetic acid <=> H+ + Cl- + Glycolate  (cytosol)
   Genes: lkm:EFP84_07710 or lbj:LBJ_0977 or bof:FQV39_05315

2. LINB2-RXN, EC 3.8.1.5
   2,4,5-Trichloro-2,5-cyclohexadiene-1-ol + H2O <=> 2,5-Dichloro-2,5-cyclohexadiene-1,4-diol + H+ + Cl-  (cytosol)
   Genes: slj:EGC82_02430

3. 1,3,4,6-Tetrachloro-1,4-cyclohexadiene chlorohydrolase, EC 3.8.1.5
   1,3,4,6-Tetrachloro-1,4-cyclohexadiene + H2O <=> H+ + Cl- + 2,4,5-Trichloro-2,5-cyclohexadiene-1-ol  (cytosol)
   Genes: slj:EGC82_02430

4. beta-hexachlorocyclohexane halidohydrolase, EC 3.8.1.5
   beta-BHC + H2O <=> beta-2,3,4,5,6-Pentachlorocyclohexanol + H+ + Cl-  (cytosol)
   Genes: slj:EGC82_02430

5. beta-2,3,4,5,6-Pentachlorocyclohexanol halidohydrolase, EC 3.8.1.5
   H2O + beta-2,3,4,5,6-Pentachlorocyclohexanol <=> beta-2,3,5,6-Tetrachloro-1,4-cyclohexanediol + H+ + Cl-  (cytosol)
   Genes: slj:EGC82_02430

Subsystem: Chlorocyclohexane and chlorobenzene degradation